One subsystem of AGORA2 Streptococcus pneumoniae England14 9, a genome-scale metabolic model of Streptococcus pneumoniae England14 9, version 2.01: 5 reactions and 3 genes.

- Chloramphenicol + H+ + NADPH ⇌ H2O + NADP+ + Nitrosochloramphenicol in the cytosol. Chloramphenicol Microbiota nitroreduction, encoded by 1069625.3.564.peg.
- Clonazepam + 3 H+ + 3 NADPH ⇌ 7-Aminoclonazepam + 2 H2O + 3 NADP+ in the cytosol. Clonazepam Microbiota nitroreduction, encoded by 1069625.3.564.peg.
- Gemcitabine + H2O + H+ → 2,2-Difluorodeoxyuridine + Ammonium in the cytosol. Cytidine Deaminase (Gemcitabine), encoded by 1069625.3.774.peg.
- H2O + Lactulose → D-Fructose + D-Galactose in the extracellular space. B-Galactosidase (Lactulose), Extracellular, encoded by 1069625.3.590_8.peg.
- 3 H+ + 3 NADPH + Nitrazepam, Benzalin, Neozepam ⇌ 7-Amino Nitrozepam + 2 H2O + 3 NADP+ in the cytosol. Nitrazepam Microbiota nitroreduction, encoded by 1069625.3.564.peg.

Genes: 1069625.3.564.peg, 1069625.3.774.peg, 1069625.3.590_8.peg

Subsystem: Drug metabolism